Selenocompound metabolism in Gardnerella vaginalis JCP8066
Subsystem of 1261064.4 (emmamglass/bacterialvaginosis_interactions), a genome-scale metabolic model of Gardnerella vaginalis JCP8066. It holds 4 reactions and 8 genes.
The model file names no subsystems; reactions are grouped by the subsystem or pathway that their identifiers have in BiGG, VMH, KEGG or MetaCyc, so a group may be only a fragment of its pathway.
The model names genes by KEGG entries, such as gvg:HMPREF0421_20118. These are probably homologs, not this organism's own genes.

- Selenite + 3 NADPH + 4 H+ ⇌ Selenide + 3 H2O + 3 NADP in the cytosol. Hydrogen selenide:NADP+ oxidoreductase (EC 1.8.1.-, 1.8.1.9), encoded by gvg:HMPREF0421_20118 or psyh:D0S48_18060 or cmr:Cycma_1744 or tsm:ASU32_13775.
- Methylselenic acid + 2 NADPH + 3 H+ ⇌ Methaneselenol + 2 H2O + 2 NADP in the cytosol. methaneselenol:NADP+ oxidoreductase (EC 1.8.1.9), encoded by gvg:HMPREF0421_20118 or psyh:D0S48_18060 or cmr:Cycma_1744 or tsm:ASU32_13775.
- 5-Methyltetrahydropteroyltri-L-glutamate + Selenohomocysteine ⇌ Selenomethionine + Tetrahydropteroyltri-L-glutamate in the cytosol. 5-methyltetrahydropteroyltri-L-glutamate:L-selenohomocysteine Se-methyltransferase (EC 2.1.1.13, 2.1.1.14), encoded by gvh:HMPREF9231_0819 or daa:AKL17_2636.
- Selenate + ATP ⇌ PPi + Adenylylselenate in the cytosol. ATP:selenate adenylyltransferase (EC 2.7.7.4), encoded by abq:ABAZ39_06030 or gak:X907_0578.